392021.5 (emmamglass/PATHGENN): Pantothenate and CoA biosynthesis
Organism: Rickettsia rickettsii str. 'Sheila Smith'
3 reactions and 3 genes.
The model file names no subsystems; reactions are grouped by the subsystem or pathway that their identifiers have in BiGG, VMH, KEGG or MetaCyc, so a group may be only a fragment of its pathway.
Gene identifiers with a prefix, such as tpty:NCTC11468_00887, appear to be sequence matches in KEGG and can belong to other species.

reaction | equation | compartment | EC | gene rule | PMID
Dephospho-CoA nucleotidohydrolase | Dephospho-CoA + H2O ⇌ Phosphopantetheine + AMP + 2 H+ | cytosol | 3.6.1.9 | tpty:NCTC11468_00887 | -
Dephospho-Coa Kinase | ATP + Dephospho-CoA → ADP + CoA + H+ | cytosol | 2.7.1.24 | rri:A1G_06160 | -
CoA:apo-[acyl-carrier-protein] pantetheinephosphotransferase | apo-ACP + CoA ⇌ Adenosine 3-5-bisphosphate + ACP | cytosol | 2.7.8.-, 2.7.8.7 | rri:A1G_04865 | -